Reactions with no subsystem in an organism or community that the file does not name (part 2 of 2)
Subsystem of B_wexlerae (DriesClose/Validation-PaRMMoSaHN), a genome-scale metabolic model of an organism or community that the file does not name. It holds 214 reactions and 104 genes.

- H2O [cytosol] + ATP [cytosol] + D-Arabinose [extracellular space] → Phosphate [cytosol] + H+ [cytosol] + ADP [cytosol] + D-Arabinose [cytosol]. L-arabinose transport via ABC system, encoded by KMAKEL_05075 or KMAKEL_11460 or KMAKEL_13095 or KMAKEL_18135.
- H2O [cytosol] + ATP [cytosol] + Glycine [extracellular space] → Phosphate [cytosol] + H+ [cytosol] + ADP [cytosol] + Glycine [cytosol]. ATP phosphohydrolase (polar-amino-acid-importing) (EC 3.6.3.21), encoded by KMAKEL_10785 or KMAKEL_12990 or KMAKEL_18135 or KMAKEL_18150.
- Phosphoenolpyruvate [cytosol] + LACT [extracellular space] → Pyruvate [cytosol] + Lactose-6-phosphate [cytosol]. Lactose transport via PEP:Pyr PTS, encoded by KMAKEL_00045.
- H2O [cytosol] + ATP [cytosol] + L-Serine [extracellular space] → Phosphate [cytosol] + H+ [cytosol] + ADP [cytosol] + L-Serine [cytosol]. ATP phosphohydrolase (polar-amino-acid-importing) (EC 3.6.3.21), encoded by KMAKEL_11285 or KMAKEL_12725 or KMAKEL_12990.
- H2O [cytosol] + ATP [cytosol] + Maltodextrin [extracellular space] → Phosphate [cytosol] + H+ [cytosol] + ADP [cytosol] + Maltodextrin [cytosol]. rxn11140, encoded by KMAKEL_05075 or KMAKEL_12040 or KMAKEL_18135.
- H+ [extracellular space] + NH3 [extracellular space] → H+ [cytosol] + NH3 [cytosol]. ammonia transporter, encoded by KMAKEL_01195.
- H+ [extracellular space] + Fumarate [periplasm] ⇌ H+ [cytosol] + Fumarate [cytosol]. transport of fumarate [extraorganism-cytosol](secondary symport), encoded by KMAKEL_01410 or KMAKEL_07130 or KMAKEL_10665 or KMAKEL_10715.
- 2 H+ [extracellular space] + Fumarate [extracellular space] ⇌ 2 H+ [cytosol] + Fumarate [cytosol]. Transport of dicarboxylates, extracellular (EC 2.A.56.-.-), encoded by KMAKEL_01410 or KMAKEL_07130 or KMAKEL_10665 or KMAKEL_10715.
- Fumarate [cytosol] + H+ [extracellular space] → H+ [cytosol] + Fumarate [extracellular space]. FUMt3, encoded by KMAKEL_01410 or KMAKEL_07130 or KMAKEL_10665 or KMAKEL_10715.
- H+ [extracellular space] + Benzoate [extracellular space] ⇌ H+ [cytosol] + Benzoate [cytosol]. transport of benzoate [periplasm-cytosol](secondary symport) irreversible, encoded by KMAKEL_07130 or KMAKEL_10665.
- H+ [extracellular space] + L-Tyrosine [periplasm] ⇌ H+ [cytosol] + L-Tyrosine [cytosol]. transport of l-tyrosine [extraorganism-cytosol](secondary symport), encoded by KMAKEL_04675.
- H+ [extracellular space] + L-Tyrosine [extracellular space] ⇌ H+ [cytosol] + L-Tyrosine [cytosol]. TYRt6 (EC 2.A.3.1.-), encoded by KMAKEL_04675. MetaNetX MNXR105003.
- L-Tyrosine [cytosol] + H+ [extracellular space] → H+ [cytosol] + L-Tyrosine [extracellular space]. L-tyrosine transport in via proton antiport (vacuolar), encoded by KMAKEL_04675.
- H+ [extracellular space] + Fe2+ [periplasm] → H+ [cytosol] + Fe2+ [cytosol]. transport of fe+2 [extraorganism-cytosol](secondary symport), no gene assigned.
- H+ [extracellular space] + Fe2+ [extracellular space] ⇌ H+ [cytosol] + Fe2+ [cytosol]. Transport of Fe2+, no gene assigned. MetaNetX MNXR99501.
- H+ [extracellular space] + Fe2+ [cytosol] → H+ [cytosol] + Fe2+ [extracellular space]. iron (Fe+2) transport out via proton antiport (periplasm), no gene assigned. MetaNetX MNXR99506.
- H2O [cytosol] + ATP [cytosol] + Fe2+ [extracellular space] → Phosphate [cytosol] + H+ [cytosol] + ADP [cytosol] + Fe2+ [cytosol]. iron (II) transport via ABC system, encoded by KMAKEL_03635 or KMAKEL_04600 or KMAKEL_04605 or KMAKEL_06105 or KMAKEL_10785 or KMAKEL_12395 or KMAKEL_13390 or KMAKEL_14280 or KMAKEL_16890 or KMAKEL_18150 or KMAKEL_20490 or KMAKEL_20540 or KMAKEL_20545.
- 2 H+ [extracellular space] + Itaconate [extracellular space] ⇌ 2 H+ [cytosol] + Itaconate [cytosol]. Itaconate transport via proton symport, encoded by KMAKEL_01410 or KMAKEL_10715.
- H+ [extracellular space] + CELB [extracellular space] ⇌ H+ [cytosol] + CELB [cytosol]. Cellobiose transport via proton symport, encoded by KMAKEL_12000.
- H+ [cytosol] + NADH [cytosol] + 2 Na+ [cytosol] + Ubiquinone-8 [cytosol] → NAD [cytosol] + 2 Na+ [extracellular space] + Ubiquinol-8 [cytosol]. NADH-Ubiquinone Oxidoreductase (Na+ translocating), encoded by KMAKEL_00460 or KMAKEL_01485 or KMAKEL_02270 or KMAKEL_10665 or KMAKEL_11010 or KMAKEL_11725 or KMAKEL_12000 or KMAKEL_12005 or KMAKEL_12730 or KMAKEL_14250 or KMAKEL_15260 or KMAKEL_15355 or KMAKEL_17855 or KMAKEL_18360 or KMAKEL_18505.
- H2O [cytosol] + ATP [cytosol] + GABA [extracellular space] → Phosphate [cytosol] + H+ [cytosol] + ADP [cytosol] + GABA [cytosol]. 4-Aminobutyrate transport via ABC system, encoded by KMAKEL_12985 or KMAKEL_18135.
- H2O [cytosol] + ATP [cytosol] + D-Mannose [extracellular space] → Phosphate [cytosol] + H+ [cytosol] + ADP [cytosol] + D-Mannose [cytosol]. D-mannose transport via ABC system, encoded by KMAKEL_05075 or KMAKEL_06825 or KMAKEL_11810.
- H2O [cytosol] + ATP [cytosol] + D-Mannitol [extracellular space] → Phosphate [cytosol] + H+ [cytosol] + ADP [cytosol] + D-Mannitol [cytosol]. D-mannitol transport via ABC system, encoded by KMAKEL_05075.
- H+ [cytosol] + Deoxycholate [cytosol] ⇌ H+ [extracellular space] + Deoxycholate [extracellular space]. Deoxycholate transporter, encoded by KMAKEL_15260.
- H2O [cytosol] + ATP [cytosol] + Folate [extracellular space] → Phosphate [cytosol] + H+ [cytosol] + ADP [cytosol] + Folate [cytosol]. folate ABC transporter, encoded by KMAKEL_04810.
- H+ [extracellular space] + 6-deoxy-6-sulfo-D-glucopyranose [extracellular space] ⇌ H+ [cytosol] + 6-deoxy-6-sulfo-D-glucopyranose [cytosol]. putative sulfoquinovose transporter, encoded by KMAKEL_12000.
- H+ [extracellular space] + (S)-2,3-Dihydroxypropane-1-sulfonate-e0 [extracellular space] ⇌ H+ [cytosol] + 2,3-Dihydroxypropane-1-sulfonate [cytosol]. DHPS transporter, encoded by KMAKEL_12000.
- H2O [extracellular space] ⇌ H2O [cytosol]. H2Ot5, no gene assigned. MetaNetX MNXR98641.
- CO2 [extracellular space] ⇌ CO2 [cytosol]. CO2 transporter via diffusion, no gene assigned. MetaNetX MNXR96810.
- O2 [extracellular space] ⇌ O2 [cytosol]. O2 transport via diffusion, no gene assigned. MetaNetX MNXR102090.
- H+ [extracellular space] + 5-Methylthio-D-ribose [extracellular space] ⇌ H+ [cytosol] + 5-Methylthio-D-ribose [cytosol]. 5-Methylthio-D-ribose transport in/out via proton symport, no gene assigned.
- (R)-1,2-Propanediol [cytosol] ⇌ (R)-1,2-Propanediol [extracellular space]. (R)-Propane-1,2-diol transport via diffusion (extracellular to periplasm), no gene assigned. MetaNetX MNXR94683.
- 1,2-Propanediol [cytosol] ⇌ 1,2-Propanediol [extracellular space]. (S)-Propane-1,2-diol transport via diffusion (extracellular to periplasm), no gene assigned.
- Acetaldehyde [cytosol] ⇌ Acetaldehyde [extracellular space]. acetaldehyde transport via diffusion (extracellular to periplasm), no gene assigned.
- HCN [cytosol] ⇌ HCN [extracellular space]. Cyanide transport via diffusion (extracellular to periplasm), no gene assigned.
- DMSO [cytosol] ⇌ DMSO [extracellular space]. Dimethyl sulfoxide transport via diffusion (extracellular to periplasm), no gene assigned. MetaNetX MNXR97533.
- Methyl sulfide [cytosol] ⇌ Methyl sulfide [extracellular space]. Dimethyl sulfide transport via diffusion (extracellular to periplasm), no gene assigned.
- Ethanol [cytosol] ⇌ Ethanol [extracellular space]. ethanol transport via diffusion (extracellular to periplasm), no gene assigned. MetaNetX MNXR97980.
- Formaldehyde [cytosol] ⇌ Formaldehyde [extracellular space]. formaldehyde transport via diffusion (extracellular to periplasm), no gene assigned.
- D-Glyceraldehyde [cytosol] ⇌ D-Glyceraldehyde [extracellular space]. Glyceraldehyde transport via diffusion (extracellular to periplasm), no gene assigned.
- H2O2 [cytosol] ⇌ H2O2 [extracellular space]. hydrogen peroxide transport via diffusion (external), no gene assigned. MetaNetX MNXR98640.
- H+ [cytosol] + H2S [cytosol] ⇌ H+ [extracellular space] + H2S [extracellular space]. h2s transport (periplasm), no gene assigned. MetaNetX MNXR100494.
- H2 [cytosol] ⇌ H2 [extracellular space]. hydrogen transport via diffusion (extracellular to periplasm), no gene assigned.
- indol [cytosol] ⇌ indol [extracellular space]. Indole transport via diffusion (extracellular to periplasm), no gene assigned. MetaNetX MNXR100836.
- Molybdate [cytosol] ⇌ Molybdate [extracellular space]. molybdate transport via diffusion (extracellular to periplasm), no gene assigned.
- Nitrous oxide [cytosol] ⇌ Nitrous oxide [extracellular space]. nitrious oxide transport via diffusion (extracellular to periplasm), no gene assigned.
- NO [cytosol] ⇌ NO [extracellular space]. nitric oxide transport via diffusion (extracellular to periplasm), no gene assigned.
- Propanal [cytosol] ⇌ Propanal [extracellular space]. propanal transport via diffusion (extracellular to periplasm), no gene assigned.
- (CH3)3NO [cytosol] ⇌ (CH3)3NO [extracellular space]. Trimethylamine N-oxide transport via diffusion (extracellular to periplasm), no gene assigned.
- MTTL [extracellular space] ⇌ MTTL [cytosol]. Methanethiol Transport, no gene assigned.
- Methane [extracellular space] ⇌ Methane [cytosol]. Methane Transport, no gene assigned. MetaNetX MNXR96664.
- H+ [extracellular space] + CO [cytosol] ⇌ H+ [cytosol] + CO [extracellular space]. CO transporter via diffusion, no gene assigned. MetaNetX MNXR96863.
- Methanol [extracellular space] ⇌ Methanol [cytosol]. Methanol diffusion, no gene assigned. MetaNetX MNXR101464.
- N2 [extracellular space] ⇌ N2 [cytosol]. Nitrogen exchange, diffusion, no gene assigned.
- hn [extracellular space] ⇌ hn [cytosol]. Ex16, no gene assigned.
- n-Butanol [cytosol] ⇌ n-Butanol [extracellular space]. TrnRxn_cpd03662, no gene assigned.
- Acetone [cytosol] ⇌ Acetone [extracellular space]. Acetone diffusion, no gene assigned.
- 1,3-Propanediol [cytosol] ⇌ 1,3-Propanediol [extracellular space]. rxn90023_c0, no gene assigned.
- H2O [cytosol] + ATP [cytosol] + Heme [extracellular space] → Phosphate [cytosol] + H+ [cytosol] + ADP [cytosol] + Heme [cytosol]. Heme transport via ABC system, encoded by KMAKEL_03635 or KMAKEL_11795.
- H2O [cytosol] + ATP [cytosol] + Heme [cytosol] → Phosphate [cytosol] + H+ [cytosol] + ADP [cytosol] + Heme [extracellular space]. heme-transporting ATPase (EC 3.6.3.41), encoded by KMAKEL_03635 or KMAKEL_11795.
- H2O [cytosol] + ATP [cytosol] + Zn2+ [extracellular space] → Phosphate [cytosol] + H+ [cytosol] + ADP [cytosol] + Zn2+ [cytosol]. zinc transport via ABC system (EC 3.A.1.15.-, 7.2.2.s), encoded by KMAKEL_03425 or KMAKEL_04485 or KMAKEL_13380 or KMAKEL_13390 or KMAKEL_16875 or KMAKEL_19135 or KMAKEL_20385. MetaNetX MNXR105281.
- H2O [cytosol] + ATP [cytosol] + Zn2+ [cytosol] → Phosphate [cytosol] + H+ [cytosol] + ADP [cytosol] + Zn2+ [extracellular space]. Zn2+-exporting ATPase (EC 3.6.3.5, 7.2.2.j), encoded by KMAKEL_03425 or KMAKEL_04485 or KMAKEL_13380 or KMAKEL_13390 or KMAKEL_16875 or KMAKEL_19135 or KMAKEL_20385. MetaNetX MNXR105277.
- Zn2+ [cytosol] + 2 H+ [extracellular space] ⇌ 2 H+ [cytosol] + Zn2+ [extracellular space]. zinc (Zn+2) transport out via proton antiport (periplasm), no gene assigned. MetaNetX MNXR105278.
- H2O [cytosol] + ATP [cytosol] + L-Lysine [extracellular space] → Phosphate [cytosol] + H+ [cytosol] + ADP [cytosol] + L-Lysine [cytosol]. ATP phosphohydrolase (polar-amino-acid-importing) (EC 3.6.3.21), encoded by KMAKEL_11280 or KMAKEL_11285 or KMAKEL_12725. MetaNetX MNXR101265.
- L-Lysine [cytosol] + H+ [extracellular space] → H+ [cytosol] + L-Lysine [extracellular space]. L-lysine transport out via proton antiport reversible, encoded by KMAKEL_18505.
- L-Lysine [extracellular space] + H+ [extracellular space] ⇌ H+ [cytosol] + L-Lysine [cytosol]. Lysine transporter, encoded by KMAKEL_18505. MetaNetX MNXR101266.
- H2O [cytosol] + ATP [cytosol] + L-Arginine [extracellular space] → Phosphate [cytosol] + H+ [cytosol] + ADP [cytosol] + L-Arginine [cytosol]. ATP phosphohydrolase (polar-amino-acid-importing) (EC 3.6.3.21, 3.A.1.3.-), encoded by KMAKEL_11280 or KMAKEL_11285 or KMAKEL_12725. MetaNetX MNXR95952.
- L-Arginine [extracellular space] + H+ [extracellular space] ⇌ H+ [cytosol] + L-Arginine [cytosol]. Arginine symporter, encoded by KMAKEL_11255 or KMAKEL_16390.
- L-Arginine [cytosol] + H+ [extracellular space] → H+ [cytosol] + L-Arginine [extracellular space]. L-arginine transport out via proton antiport (cytoplasm to periplasm), encoded by KMAKEL_11255 or KMAKEL_16390.
- H2O [cytosol] + ATP [cytosol] + L-Glutamine [extracellular space] → Phosphate [cytosol] + H+ [cytosol] + ADP [cytosol] + L-Glutamine [cytosol]. ATP phosphohydrolase (polar-amino-acid-importing) (EC 3.6.3.21, 7.4.2.1), encoded by KMAKEL_11285 or KMAKEL_12725. MetaNetX MNXR100258.
- L-Glutamine [extracellular space] + Na+ [extracellular space] ⇌ L-Glutamine [cytosol] + Na+ [cytosol]. Na+ Glutamine symporter, encoded by KMAKEL_02270.
- L-Glutamine [extracellular space] + H+ [extracellular space] ⇌ H+ [cytosol] + L-Glutamine [cytosol]. L-glutamine reversible transport via proton symport, encoded by KMAKEL_02270.
- L-Glutamine [cytosol] + H+ [extracellular space] → H+ [cytosol] + L-Glutamine [extracellular space]. L-glutamine transport in via proton antiport (vacuolar), encoded by KMAKEL_02270.
- H2O [cytosol] + ATP [cytosol] + Ornithine [extracellular space] → Phosphate [cytosol] + H+ [cytosol] + ADP [cytosol] + Ornithine [cytosol]. ornithine transport via ABC system (EC 3.6.3.21), encoded by KMAKEL_12725. MetaNetX MNXR102222.
- Ornithine [extracellular space] + H+ [extracellular space] ⇌ H+ [cytosol] + Ornithine [cytosol]. Arginine permease, encoded by KMAKEL_11255 or KMAKEL_16390.
- Ornithine [cytosol] + H+ [extracellular space] → H+ [cytosol] + Ornithine [extracellular space]. ornithine mitochondrial transport via proton antiport, encoded by KMAKEL_11255 or KMAKEL_16390.
- H2O [cytosol] + ATP [cytosol] + D-Ribose [extracellular space] → Phosphate [cytosol] + H+ [cytosol] + ADP [cytosol] + D-Ribose [cytosol]. monosaccharide-transporting ATPase (EC 3.6.3.17), encoded by KMAKEL_03555 or KMAKEL_11460 or KMAKEL_13095 or KMAKEL_13580. MetaNetX MNXR104034.
- H2O [cytosol] + ATP [cytosol] + D-Ribose [cytosol] → Phosphate [cytosol] + H+ [cytosol] + ADP [cytosol] + D-Ribose [extracellular space]. D-ribose transport out via ABC system (EC 3.A.1.2.-), encoded by KMAKEL_03555 or KMAKEL_11460 or KMAKEL_13095 or KMAKEL_13580.
- H2O [cytosol] + ATP [cytosol] + Co2+ [extracellular space] → Phosphate [cytosol] + H+ [cytosol] + ADP [cytosol] + Co2+ [cytosol]. Cobalt-ABC transport, encoded by KMAKEL_00370 or KMAKEL_03635 or KMAKEL_04810 or KMAKEL_04815 or KMAKEL_13380 or KMAKEL_13390 or KMAKEL_13760 or KMAKEL_16875 or KMAKEL_20385.
- H2O [cytosol] + ATP [cytosol] + Co2+ [cytosol] → Phosphate [cytosol] + H+ [cytosol] + ADP [cytosol] + Co2+ [extracellular space]. Cobalt (Co+2) ABC transporter (periplasm), encoded by KMAKEL_00370 or KMAKEL_03635 or KMAKEL_04810 or KMAKEL_04815 or KMAKEL_13380 or KMAKEL_13390 or KMAKEL_13760 or KMAKEL_16875 or KMAKEL_20385.
- Co2+ [cytosol] + 2 H+ [extracellular space] ⇌ 2 H+ [cytosol] + Co2+ [extracellular space]. cobalt (Co+2) transport out via proton antiport (periplasm), no gene assigned.
- H2O [cytosol] + ATP [cytosol] + L-Threonine [extracellular space] → Phosphate [cytosol] + H+ [cytosol] + ADP [cytosol] + L-Threonine [cytosol]. ATP phosphohydrolase (polar-amino-acid-importing) (EC 3.6.3.21), encoded by KMAKEL_11285 or KMAKEL_12725 or KMAKEL_12990.
- L-Threonine [extracellular space] + H+ [extracellular space] ⇌ H+ [cytosol] + L-Threonine [cytosol]. THRt2, encoded by KMAKEL_20565. MetaNetX MNXR104850.
- L-Threonine [cytosol] + H+ [extracellular space] → H+ [cytosol] + L-Threonine [extracellular space]. L-threonine efflux transport via proton antiport (periplasm), encoded by KMAKEL_20565. MetaNetX MNXR104851.
- L-Threonine [extracellular space] + Na+ [extracellular space] ⇌ L-Threonine [cytosol] + Na+ [cytosol]. L-threonine  via sodium symport (periplasm), encoded by KMAKEL_20565.
- L-Threonine [cytosol] + H+ [extracellular space] ⇌ H+ [cytosol] + L-Threonine [periplasm]. transport of l-threonine [cytosol-extraorganism](secondary antiport), encoded by KMAKEL_20565.
- H2O [cytosol] + ATP [cytosol] + Ni2+ [extracellular space] → Phosphate [cytosol] + H+ [cytosol] + ADP [cytosol] + Ni2+ [cytosol]. nickel transport via ABC system (EC 3.6.3.24, 7.2.2.i), encoded by KMAKEL_03635 or KMAKEL_07535 or KMAKEL_10575 or KMAKEL_11800 or KMAKEL_11805 or KMAKEL_13750 or KMAKEL_13760 or KMAKEL_16040 or KMAKEL_16875.
- H2O [cytosol] + ATP [cytosol] + Ni2+ [cytosol] → Phosphate [cytosol] + H+ [cytosol] + ADP [cytosol] + Ni2+ [extracellular space]. Nickle (Ni+2) ABC transporter (periplasm), encoded by KMAKEL_03635 or KMAKEL_07535 or KMAKEL_10575 or KMAKEL_11800 or KMAKEL_11805 or KMAKEL_13750 or KMAKEL_13760 or KMAKEL_16040 or KMAKEL_16875.
- Ni2+ [cytosol] + 2 H+ [extracellular space] ⇌ 2 H+ [cytosol] + Ni2+ [extracellular space]. nickle (Ni+2) transport out via proton antiport (periplasm), encoded by KMAKEL_03240 or KMAKEL_15260.
- H2O [cytosol] + ATP [cytosol] + L-Methionine [extracellular space] → Phosphate [cytosol] + H+ [cytosol] + ADP [cytosol] + L-Methionine [cytosol]. nonpolar-amino-acid-transporting ATPase (EC 3.6.3.22), encoded by KMAKEL_12990 or KMAKEL_14795 or KMAKEL_18135. MetaNetX MNXR101489.
- L-Methionine [cytosol] + H+ [extracellular space] → H+ [cytosol] + L-Methionine [extracellular space]. L-methionine transport out via proton antiport, encoded by KMAKEL_01965 or KMAKEL_11145. MetaNetX MNXR101491.
- H+ [extracellular space] + L-Methionine [extracellular space] ⇌ H+ [cytosol] + L-Methionine [cytosol]. L-methionine reversible transport via proton symport, encoded by KMAKEL_01965 or KMAKEL_11145.
- H2O [cytosol] + ATP [cytosol] + L-Cysteine [extracellular space] → Phosphate [cytosol] + H+ [cytosol] + ADP [cytosol] + L-Cysteine [cytosol]. ATP phosphohydrolase (polar-amino-acid-importing) (EC 3.6.3.21), encoded by KMAKEL_11285 or KMAKEL_17835. MetaNetX MNXR97025.
- H2O [cytosol] + ATP [cytosol] + L-Cysteine [cytosol] → Phosphate [cytosol] + H+ [cytosol] + ADP [cytosol] + L-Cysteine [extracellular space]. L-cysteine export via ABC system (cytoplasm to periplasm), encoded by KMAKEL_11285 or KMAKEL_17835. MetaNetX MNXR97026.
- H+ [extracellular space] + L-Asparagine [extracellular space] ⇌ H+ [cytosol] + L-Asparagine [cytosol]. L-asparagine transport in via proton symport, encoded by KMAKEL_02270. MetaNetX MNXR96066.
- L-Asparagine [cytosol] + H+ [extracellular space] → H+ [cytosol] + L-Asparagine [extracellular space]. L-asparagine transport in via proton antiport (vacuolar), encoded by KMAKEL_02270.
- H2O [cytosol] + ATP [cytosol] + L-Asparagine [extracellular space] → Phosphate [cytosol] + H+ [cytosol] + ADP [cytosol] + L-Asparagine [cytosol]. L-asparagine transport via ABC system (periplasm) (EC 3.6.3.21), encoded by KMAKEL_11285 or KMAKEL_12725.
- H2O [cytosol] + ATP [cytosol] + Ca2+ [cytosol] → Phosphate [cytosol] + H+ [cytosol] + ADP [cytosol] + Ca2+ [extracellular space]. calcium efflux  via ABC system (EC 3.6.3.-, 3.6.3.8, 7.2.2.h), encoded by KMAKEL_08975 or KMAKEL_13380 or KMAKEL_16040 or KMAKEL_16875. MetaNetX MNXR96435.
- 2 H+ [extracellular space] + Ca2+ [cytosol] ⇌ 2 H+ [cytosol] + Ca2+ [extracellular space]. calcium transport in/out via proton antiporter (EC 2.A.19.-.-), no gene assigned.
- H2O [cytosol] + ATP [cytosol] + Ca2+ [extracellular space] → Phosphate [cytosol] + H+ [cytosol] + ADP [cytosol] + Ca2+ [cytosol]. calcium transport via ABC system (EC 3.6.3.-), encoded by KMAKEL_08975 or KMAKEL_13380 or KMAKEL_16040 or KMAKEL_16875. MetaNetX MNXR96434.
- 3 Na+ [extracellular space] + Ca2+ [cytosol] → 3 Na+ [cytosol] + Ca2+ [extracellular space]. calcium / sodium antiporter (1:1), no gene assigned.
- H2O [cytosol] + ATP [cytosol] + Cd2+ [cytosol] → Phosphate [cytosol] + H+ [cytosol] + ADP [cytosol] + Cd2+ [extracellular space]. Cadmium-translocating P-type ATPase (EC 3.6.3.3, 3.6.3.46, 3.A.3.-.-), encoded by KMAKEL_13380 or KMAKEL_13390 or KMAKEL_16040 or KMAKEL_16875 or KMAKEL_19135 or KMAKEL_20385 or KMAKEL_20400.
- H+ [extracellular space] + Cd2+ [cytosol] ⇌ H+ [cytosol] + Cd2+ [extracellular space]. cadmium (Cd+2) transport out via proton antiport (periplasm), no gene assigned.
- H2O [cytosol] + ATP [cytosol] + Cd2+ [extracellular space] → Phosphate [cytosol] + H+ [cytosol] + ADP [cytosol] + Cd2+ [cytosol]. cadmium transport in via ABC system, encoded by KMAKEL_13380 or KMAKEL_13390 or KMAKEL_16040 or KMAKEL_16875 or KMAKEL_19135 or KMAKEL_20385 or KMAKEL_20400.
- H2O [cytosol] + ATP [cytosol] + Cu2+ [cytosol] → Phosphate [cytosol] + H+ [cytosol] + ADP [cytosol] + Cu2+ [extracellular space]. Copper-transporting ATPase (EC 3.6.3.-, 3.6.3.4, 3.A.3.-.-), encoded by KMAKEL_09965 or KMAKEL_13380 or KMAKEL_13390 or KMAKEL_16875 or KMAKEL_19135 or KMAKEL_20385. MetaNetX MNXR96950.
- H+ [extracellular space] + Cu2+ [cytosol] ⇌ H+ [cytosol] + Cu2+ [extracellular space]. copper transport out via proton antiport, encoded by KMAKEL_15260.
- H2O [cytosol] + ATP [cytosol] + Cu2+ [extracellular space] → Phosphate [cytosol] + H+ [cytosol] + ADP [cytosol] + Cu2+ [cytosol]. Copper transport via ABC system, encoded by KMAKEL_09965 or KMAKEL_13380 or KMAKEL_13390 or KMAKEL_16875 or KMAKEL_19135 or KMAKEL_20385.
- H+ [extracellular space] + Formate [extracellular space] ⇌ H+ [cytosol] + Formate [cytosol]. formate transport in via proton symport, encoded by KMAKEL_01305.
- Formate [cytosol] + H+ [extracellular space] → H+ [cytosol] + Formate [extracellular space]. formate transport out via proton antiport, encoded by KMAKEL_01305.
- Formate [cytosol] + H+ [extracellular space] + Oxalate [extracellular space] ⇌ H+ [cytosol] + Oxalate [cytosol] + Formate [extracellular space]. oxalate formate antiporter, encoded by KMAKEL_01305.
- H+ [extracellular space] + Melibiose [extracellular space] ⇌ H+ [cytosol] + Melibiose [cytosol]. melibiose transport in via symport, encoded by KMAKEL_12000. MetaNetX MNXR101460.
- Melibiose [cytosol] + H+ [extracellular space] → H+ [cytosol] + Melibiose [extracellular space]. melibiose transport in via antiport (periplasm), encoded by KMAKEL_12000.
- H+ [extracellular space] + Nitrite [extracellular space] ⇌ H+ [cytosol] + Nitrite [cytosol]. nitrite transport in via proton symport, reversible, encoded by KMAKEL_08470.
- Nitrite [cytosol] + H+ [extracellular space] → H+ [cytosol] + Nitrite [extracellular space]. nitrite transport out via proton antiport, encoded by KMAKEL_08470. MetaNetX MNXR101985.
- 2 H+ [extracellular space] + Succinate [extracellular space] ⇌ 2 H+ [cytosol] + Succinate [cytosol]. Transport of succinate, extracellular (EC 2.A.56.-.-), encoded by KMAKEL_01410 or KMAKEL_07130 or KMAKEL_10665.
- Succinate [cytosol] + H+ [extracellular space] → H+ [cytosol] + Succinate [extracellular space]. succinate transport out via proton antiport (periplasm), encoded by KMAKEL_01410 or KMAKEL_07130 or KMAKEL_10665.
- H2O [cytosol] + ATP [cytosol] + Succinate [extracellular space] → Phosphate [cytosol] + H+ [cytosol] + ADP [cytosol] + Succinate [cytosol]. Succinate transport via ABC system, encoded by KMAKEL_16890.